Gut microbiome atlas model msp_0637: Porphyrin and chlorophyll metabolism
Organism: Alistipes sp. Marseille-P2431 (metagenomic species pangenome msp_0637)
11 reactions.
The model file names no subsystems; reactions are grouped by the subsystem or pathway that their identifiers have in BiGG, VMH, KEGG or MetaCyc, so a group may be only a fragment of its pathway.

- 2 5-Aminolevulinate => 2 H2O + H+ + Porphobilinogen in the cytosol. 5-Aminolevulinate hydro-lyase(adding 5-aminolevulinate and (EC 4.2.1.24), no gene assigned.
- H2O + 4 Porphobilinogen => 4 NH3 + Hydroxymethylbilane in the cytosol. Porphobilinogen ammonia-lyase (polymerizing) (EC 2.5.1.61, 4.3.1.8), no gene assigned.
- Hydroxymethylbilane <=> H2O + UroporphyrinogenIII in the cytosol. Hydroxymethylbilane hydro-lyase(cyclizing) (EC 4.2.1.75), no gene assigned.
- Protoporphyrin + Fe2+ => Heme + 2 H+ in the cytosol. Protoporphyrin ferro-lyase (EC 4.99.1.1), no gene assigned.
- 5-Aminolevulinate <=> L-Glutamate1-semialdehyde in the cytosol. (S)-4-Amino-5-oxopentanoate 4,5-aminomutase (EC 5.4.3.8), no gene assigned.
- NADPH + H+ + L-Glutamyl-tRNA-Glu <=> NADP + L-Glutamate1-semialdehyde + tRNA-Glu in the cytosol. L-glutamate-semialdehyde: NADP+ (EC 1.2.1.70), no gene assigned.
- ATP + L-Glutamate + H+ + tRNA-Glu => PPi + AMP + L-Glutamyl-tRNA-Glu in the cytosol. L-Glutamate:tRNA(Glu) ligase (AMP-forming) (EC 6.1.1.17, 6.1.1.24), no gene assigned.
- 4 H2O + 4 ATP + 4 L-Glutamine + Adenosyl cobyrinate diamide <=> 4 ADP + 4 Phosphate + 4 L-Glutamate + 4 H+ + Adenosylcobyric acid in the cytosol. adenosylcobyric acid synthase (glutamine-hydrolysing) (EC 6.3.5.10), no gene assigned.
- ATP + Cbl <=> Calomide + Triphosphate in the cytosol. cob(I)alamin adenosyltransferase (EC 2.5.1.17), no gene assigned.
- Triphosphate + Adenosyl cobyrinate diamide => ATP + Cob(I)yrinate diamide in the cytosol. ATP:cob(I)yrinic acid-a,c-diamide Cobeta-adenosyltransferase (EC 2.5.1.17), no gene assigned.
- Triphosphate + Adenosyl cobinamide => ATP + Cobinamide in the cytosol. ATP:cobinamide Cobeta-adenosyltransferase (EC 2.5.1.17), no gene assigned.